SRR9205666.asm1 (Gibbons-Lab/2021_microbiome_course_data): Propanoate metabolism
Organism: an organism or community that the file does not name
6 reactions and 5 genes.
The model file names no subsystems; reactions are grouped by the subsystem or pathway that their identifiers have in BiGG, VMH, KEGG or MetaCyc, so a group may be only a fragment of its pathway.

1. Acetyl-CoA synthase (propionate) (ACS2), EC 6.2.1.17
   ATP + Coenzyme A + Propionate (n-C3:0) → AMP + Propanoyl-CoA + Diphosphate  (cytosol)
   Genes: k141_30_4

2. PACPT_1
   Coenzyme A + Propionyladenylate ⇌ AMP + Propanoyl-CoA  (cytosol)
   Genes: k141_30_4

3. Propionyl-CoA carboxylase (PPCOAC), EC 6.4.1.3
   ATP + Bicarbonate + Propanoyl-CoA → ADP + H+ + (S)-Methylmalonyl-CoA + Phosphate  (cytosol)
   Genes: k141_75_1 or k141_91_108 or (k141_75_1 and k141_75_2)

4. PPNDH2
   Flavin adenine dinucleotide oxidized + Propanoyl-CoA ⇌ Flavin adenine dinucleotide reduced + Propenoyl-CoA  (cytosol)
   Genes: k141_60_65

5. APAT_1
   ATP + Propionate (n-C3:0) ⇌ Propionyladenylate + Diphosphate  (cytosol)
   Genes: k141_30_4

6. (S)-Methylmalonate semialdehyde:NAD+ oxidoreductase (CoA-propanoylating) (MMTSAO), EC 1.2.1.27
   Coenzyme A + (S)-Methylmalonate semialdehyde + Nicotinamide adenine dinucleotide → CO2 + Nicotinamide adenine dinucleotide - reduced + Propanoyl-CoA  (cytosol)
   Genes: k141_60_65